AGORA2 Acinetobacter baumannii ABNIH26: Propanoate metabolism
Organism: Acinetobacter baumannii ABNIH26
8 reactions and 10 genes.

1. Acetoacetyl Coenzyme A:Acetate Coa-Transferase (AACOAT), EC 6.2.1.16
   Acetoacetate + ATP + Coenzyme A -> Acetoacetyl-CoA + AMP + Diphosphate  (cytosol)
   Genes: (ABNIH26_RS23150 or ABNIH26_RS27440) or (unknown gene and (ABNIH26_RS27440 or ABNIH26_RS19890 or ABNIH26_RS23150))

2. Acetate Coenzyme A Ligase (ADP-Forming) (ACCOAL), EC 6.2.1.13
   ATP + Coenzyme A + Propionate -> ADP + hydrogenphosphate + Propanoyl-CoA  (cytosol)
   Genes: unknown gene and ABNIH26_RS37040

3. 2-Methylcitrate Synthase (MCITS), EC 2.3.3.5
   Water + Oxaloacetate + Propanoyl-CoA -> 2-methylcitrate(3-) + Coenzyme A + proton  (cytosol)
   Genes: ABNIH26_RS20495

4. 2-methylcitrate dehydratase (MCITD), EC 4.2.1.79
   2-methylcitrate(3-) -> (Z)-but-2-ene-1,2,3-tricarboxylate + Water  (cytosol)
   Genes: ABNIH26_RS20500

5. 2-Methylisocitrate Dehydratase (MICITDr), EC 4.2.1.99
   (Z)-but-2-ene-1,2,3-tricarboxylate + Water <-> (2S,3R)-3-hydroxybutane-1,2,3-tricarboxylate  (cytosol)
   Genes: ABNIH26_RS35315

6. methylisocitrate lyase (MCITL2), EC 4.1.3.30
   (2S,3R)-3-hydroxybutane-1,2,3-tricarboxylate <-> Pyruvate + Succinate  (cytosol)
   Genes: ABNIH26_RS20490

7. Phosphate acetyltransferase (PTA2), EC 2.3.1.8
   hydrogenphosphate + Propanoyl-CoA -> Coenzyme A + Propanoyl phosphate  (cytosol)
   Genes: ABNIH26_RS23565

8. Propionate kinase (PPAKr), EC 2.7.2.1
   ADP + Propanoyl phosphate <-> ATP + Propionate  (cytosol)
   Genes: ABNIH26_RS23570

Genes: ABNIH26_RS23150, ABNIH26_RS27440, ABNIH26_RS19890, ABNIH26_RS37040, ABNIH26_RS20500, ABNIH26_RS20490, ABNIH26_RS20495, ABNIH26_RS35315, ABNIH26_RS23570, ABNIH26_RS23565